Pathway: beta-Lactam resistance - Bifidobacterium longum subsp. longum JCM 1217
KEGG pathway blm01501
Organism: Bifidobacterium longum subsp. longum JCM 1217 (Prokaryotes > Bacteria > Actinomycetota > Bifidobacterium)
Genes are placed on KEGG's reference pathway by orthology. The organism may not use every step.
Class: Human Diseases > Drug resistance: antimicrobial

Interactions and regulation (reference wiring, genes placed by orthology)
Key: -> activation, -| inhibition, => induced expression, =| repressed expression, --- binding, -+- dissociation, ..> indirect effect, -/- lost interaction, ... state change.
beta-Lactam antibiotics -| BLLJ_1278 [ftsI]
beta-Lactam antibiotics -> BLLJ_0787 [oppA] group (BLLJ_0787 [oppA], BLLJ_1218 [oppA], BLLJ_1217 [oppB], BLLJ_1215 [oppC], BLLJ_1214 [oppF]) (indirect effect)
BLLJ_0787 [oppA] group -> BLLJ_0594 [nagZ] (indirect effect)

Genes
BLLJ_0594: putative beta-hexosaminidase [K01207; EC 3.2.1.52]
BLLJ_0787: ABC transporter substrate binding component [K15580]
BLLJ_1218: dipeptide ABC transporter substrate binding component [K15580]
BLLJ_1217: truncated dipeptide ABC transporter permease component [K15581]
BLLJ_1215: dipeptide ABC transporter permease component [K15582]
BLLJ_1214: dipeptide ABC transporter ATP-binding component [K10823, K15583]
BLLJ_1278: peptidoglycan synthase [K03587; EC 3.4.16.4]
